Reactions with no subsystem in Latilactobacillus curvatus (part 1 of 2)
Subsystem of Lactobacillus curvatus strain WiKim38 (Tjmoutinho/Lactobacillus), a genome-scale metabolic model of Latilactobacillus curvatus. It holds 244 reactions and 183 genes.

1. N-Acyl-L-aspartate amidohydrolase (rxn00390_c), EC 3.5.1.15
   H2O + N-Acyl-L-aspartate <=> L-Aspartate + Carboxylic acid  (cytosol)
   Genes: 28038_._26_._peg_._176

2. aminopeptidase (rxn12637_c), EC 3.4.13.18
   H2O + gly-asp-L <=> Glycine + L-Aspartate  (cytosol)
   Genes: 28038_._26_._peg_._468

3. Gly-Phe aminopeptidase (rxn12846_c), EC 3.4.11.2
   H2O + Gly-Phe <=> Glycine + L-Phenylalanine  (cytosol)
   Genes: 28038_._26_._peg_._468

4. aminopeptidase (rxn12641_c), EC 3.4.13.18
   H2O + L-alanylglycine <=> Glycine + L-Alanine  (cytosol)
   Genes: 28038_._26_._peg_._468

5. Gly-Try aminopeptidase (rxn12847_c), EC 3.4.11.2
   H2O + Gly-Tyr <=> Glycine + L-Tyrosine  (cytosol)
   Genes: 28038_._26_._peg_._468

6. aminopeptidase (rxn12646_c), EC 3.4.13.18
   H2O + Gly-Gln <=> Glycine + L-Glutamine  (cytosol)
   Genes: 28038_._26_._peg_._468

7. Gly-Cys aminopeptidase (rxn12844_c), EC 3.4.11.2
   H2O + Gly-Cys <=> Glycine + L-Cysteine  (cytosol)
   Genes: 28038_._26_._peg_._468

8. methionyl aminopeptidase (rxn12634_c)
   H2O + gly-glu-L <=> L-Glutamate + Glycine  (cytosol)
   Genes: 28038_._26_._peg_._468

9. 10-Formyltetrahydrofolate:L-glutamate ligase (ADP-forming) (rxn01210_c), EC 6.3.2.12, 6.3.2.17
   ATP + L-Glutamate + 10-Formyltetrahydrofolate => ADP + Phosphate + H+ + 10-Formyl-THF-L-glutamate  (cytosol)
   Genes: 28038_._26_._peg_._969 and 28038_._26_._peg_._969

10. methionyl aminopeptidase (rxn12640_c)
   H2O + ala-L-glu-L <=> L-Glutamate + L-Alanine  (cytosol)
   Genes: 28038_._26_._peg_._468

11. ATP:L-glutamate 1-phosphotransferase (rxn00181_c), EC 2.7.2.13
   ATP + L-Glutamate + H+ <=> ADP + L-Glutamyl 1-phosphate  (cytosol)
   Genes: 28038_._26_._peg_._1445

12. GramPositiveBiomass auto biomass (bio1)
   41.2914 ATP + 0.00793966 NAD + 0.00793966 NADP + 0.00793966 CoA + 0.00793966 FAD + 0.00793966 Pyridoxal phosphate + 0.00793966 S-Adenosyl-L-methionine + 0.261005 L-Glutamate + 0.00793966 Heme + 0.00793966 Mn2+ + 0.409331 Glycine + 0.00793966 Zn2+ + 0.267561 L-Alanine + 0.0424026 GTP + 0.323695 L-Lysine + 0.148326 L-Aspartate + 0.00793966 GSH + 0.00793966 Sulfate + 0.193398 L-Arginine + 0.0261242 CTP + 0.261005 L-Glutamine + 0.216753 L-Serine + 0.00793966 TPP + 0.00793966 Cu2+ + 0.113498 L-Methionine + 0.0282247 UTP + 0.00793966 Ca2+ + 0.0544956 L-Tryptophan + 0.176189 L-Phenylalanine + 41.257 H+ + 0.11104 L-Tyrosine + 0.056954 L-Cysteine + 0.00793966 Tetrahydrofolate + 0.00793966 Cl- + 0.34746 L-Leucine + 0.0156067 dATP + 0.00793966 Putrescine + 0.0819482 L-Histidine + 0.161028 L-Proline + 0.148326 L-Asparagine + 0.00793966 Co2+ + 0.307716 L-Valine + 0.186842 L-Threonine + 0.00793966 Calomide + 0.00793966 10-Formyltetrahydrofolate + 0.00793966 K+ + 0.00793966 Riboflavin + 0.011269 dGTP + 0.00793966 Mg + 0.00793966 Spermidine + 0.270429 L-Isoleucine + 0.00793966 5-Methyltetrahydrofolate + 0.011269 dCTP + 0.0156067 TTP + 0.00793966 Siroheme + 0.00180606 Bactoprenyl diphosphate + 0.00793966 Fe2+ + 0.00793966 fe3 + 0.00180606 tcam + 0.00793966 ACP + 0.00793966 2-Demethylmenaquinone 8 + 0.00793966 Menaquinone 8 + 0.00858713 phosphatidylethanolamine dioctadecanoyl + 0.00858713 Phosphatidylglycerol dioctadecanoyl + 0.00793966 Ubiquinone-8 + 0.00180606 Peptidoglycan polymer (n subunits) + 0.00180606 glycerol teichoic acid (n=45), linked, unsubstituted + 0.00180606 glycerol teichoic acid (n=45), linked, D-ala substituted + 0.00180606 glycerol teichoic acid (n=45), linked, glucose substituted + 0.00858713 Diisoheptadecanoylphosphatidylethanolamine + 0.00858713 Dianteisoheptadecanoylphosphatidylethanolamine + 0.00858713 Diisoheptadecanoylphosphatidylglycerol + 0.00858713 Dianteisoheptadecanoylphosphatidylglycerol + 0.00180606 Stearoyllipoteichoic acid (n=24), linked, unsubstituted + 0.00180606 Isoheptadecanoyllipoteichoic acid (n=24), linked, unsubstituted + 0.00180606 Anteisoheptadecanoyllipoteichoic acid (n=24), linked, unsubstituted + 0.00180606 Stearoyllipoteichoic acid (n=24), linked, glucose substituted + 0.00180606 Isoheptadecanoyllipoteichoic acid (n=24), linked, glucose substituted + 0.00180606 Anteisoheptadecanoyllipoteichoic acid (n=24), linked, glucose substituted + 0.00180606 Stearoyllipoteichoic acid (n=24), linked, N-acetyl-D-glucosamine + 0.00180606 Isoheptadecanoyllipoteichoic acid (n=24), linked, N-acetyl-D-glucosamine + 0.00180606 Anteisoheptadecanoyllipoteichoic acid (n=24), linked, N-acetyl-D-glucosamine + 0.00180606 Stearoyllipoteichoic acid (n=24), linked, D-alanine substituted + 0.00180606 Isoheptadecanoyllipoteichoic acid (n=24), linked, D-alanine substituted + 0.00180606 Anteisoheptadecanoyllipoteichoic acid (n=24), linked, D-alanine substituted + 0.00858713 Stearoylcardiolipin (B. subtilis) + 0.00858713 Isoheptadecanoylcardiolipin (B. subtilis) + 0.00858713 Anteisoheptadecanoylcardiolipin (B. subtilis) + Protein biosynthesis + DNA replication + RNA transcription => 45.354 H2O + 41.257 ADP + 41.2491 Phosphate + 0.184897 PPi + 0.00793966 Dimethylbenzimidazole + 0.00793966 Cobinamide + Biomass + 0.00793966 apo-ACP + 0.00722423 Peptidoglycan polymer (n-1 subunits)  (cytosol)

13. Peptidoglycan subunit synthesis (rxn10199_c)
   Undecaprenyl-diphospho-N-acetylmuramoyl--N-acetylglucosamine-L-ala-D-glu-meso-2-6-diaminopimeloyl-D-ala-D-ala + Peptidoglycan polymer (n-1 subunits) <=> Bactoprenyl diphosphate + Peptidoglycan polymer (n subunits)  (cytosol)
   Genes: 28038_._26_._peg_._1049 or 28038_._26_._peg_._1435 or 28038_._26_._peg_._1643

14. Teichoic acid (glucose substituted) export (rxn10195_c), EC 3.6.3.40
   Prenol-45n teichoic acid-glucose substituted + Peptidoglycan polymer (n-1 subunits) => H+ + Undecaprenylphosphate + glycerol teichoic acid (n=45), linked, glucose substituted  (cytosol)

15. Teichoic acid (unsubstituted) export (rxn10194_c), EC 3.6.3.40
   Prenol-45n teichoic acid + Peptidoglycan polymer (n-1 subunits) => H+ + Undecaprenylphosphate + glycerol teichoic acid (n=45), linked, unsubstituted  (cytosol)

16. Teichoic acid (D-alanine substituted) export (rxn10196_c), EC 3.6.3.40
   Prenol-45n teichoic acid-alanine substituted + Peptidoglycan polymer (n-1 subunits) => H+ + Undecaprenylphosphate + glycerol teichoic acid (n=45), linked, D-ala substituted  (cytosol)

17. methionyl aminopeptidase (rxn12644_c)
   H2O + ala-L-Thr-L <=> L-Alanine + L-Threonine  (cytosol)
   Genes: 28038_._26_._peg_._468

18. aminopeptidase (rxn12639_c), EC 3.4.13.18
   H2O + Ala-Gln <=> L-Alanine + L-Glutamine  (cytosol)
   Genes: 28038_._26_._peg_._468

19. aminopeptidase (rxn12633_c), EC 3.4.13.18
   H2O + ala-L-asp-L <=> L-Alanine + L-Aspartate  (cytosol)
   Genes: 28038_._26_._peg_._468

20. aminopeptidase (rxn12642_c), EC 3.4.13.18
   H2O + Ala-His <=> L-Alanine + L-Histidine  (cytosol)
   Genes: 28038_._26_._peg_._468

21. methionyl aminopeptidase (rxn12636_c)
   H2O + H+ + met-L-ala-L <=> L-Alanine + L-Methionine  (cytosol)
   Genes: 28038_._26_._peg_._468

22. aminopeptidase (rxn12635_c), EC 3.4.13.18
   H2O + Gly-Met <=> Glycine + L-Methionine  (cytosol)
   Genes: 28038_._26_._peg_._468

23. Gly-Leu aminopeptidase (rxn12845_c), EC 3.4.11.2
   H2O + Gly-Leu <=> Glycine + L-Leucine  (cytosol)
   Genes: 28038_._26_._peg_._468

24. Glycodeoxycholate amidohydrolase (rxn03094_c), EC 3.5.1.24
   H2O + Glycodeoxycholate <=> Glycine + Deoxycholate  (cytosol)
   Genes: 28038_._26_._peg_._982

25. methionyl aminopeptidase (rxn12645_c)
   H2O + gly-asn-L <=> Glycine + L-Asparagine  (cytosol)
   Genes: 28038_._26_._peg_._468

26. Taurodeoxycholate amidohydrolase (rxn03095_c), EC 3.5.1.24
   H2O + Taurodeoxycholate <=> Taurine + Deoxycholate  (cytosol)
   Genes: 28038_._26_._peg_._982

27. thiazole phosphate synthesis (rxn09310_c)
   ATP + L-Tyrosine + L-Cysteine + 1-deoxy-D-xylulose5-phosphate => H2O + CO2 + PPi + AMP + L-Alanine + 2 H+ + 4-Methyl-5--2-phosphoethyl-thiazole + 4-Hydroxy-benzylalcohol  (cytosol)
   Genes: 28038_._26_._peg_._1233

28. O-Acylcarnitine acylhydrolase (rxn06062_c), EC 3.1.1.28
   H2O + O-Acylcarnitine <=> Carboxylic acid + H+ + Carnitine  (cytosol)
   Genes: 28038_._26_._peg_._1540

29. Acyl-CoA hydrolase (rxn05824_c), EC 3.1.2.18, 3.1.2.19, 3.1.2.20
   H2O + Acyl-CoA <=> CoA + Carboxylic acid + 2 H+  (cytosol)
   Genes: 28038_._26_._peg_._1414

30. DNA replication (rxn13783_c)
   => DNA replication  (cytosol)
   Genes: (28038_._26_._peg_._686 or 28038_._26_._peg_._8) and 28038_._26_._peg_._1 and 28038_._26_._peg_._1107 and 28038_._26_._peg_._1108 and 28038_._26_._peg_._1120 and 28038_._26_._peg_._1142 and 28038_._26_._peg_._1152 and 28038_._26_._peg_._1153 and 28038_._26_._peg_._1161 and 28038_._26_._peg_._1200 and 28038_._26_._peg_._1351 and 28038_._26_._peg_._1371 and 28038_._26_._peg_._2 and 28038_._26_._peg_._286 and 28038_._26_._peg_._292 and 28038_._26_._peg_._429 and 28038_._26_._peg_._5 and 28038_._26_._peg_._575 and 28038_._26_._peg_._6

31. ATP:D-ribose-5-phosphate 1-phosphotransferase (rxn00771_c), EC 2.7.1.18
   ATP + H+ + ribose-5-phosphate <=> ADP + Ribose 1,5-bisphosphate  (cytosol)
   Genes: 28038_._26_._peg_._892

32. isohexadecanoyl-phosphatidate cytidylyltransferase (rxn10225_c), EC 2.7.7.41
   CTP + 1,2-diisohexadecanoyl-sn-glycerol 3-phosphate <=> PPi + H+ + CDP-1,2-diisohexadecanoylglycerol  (cytosol)
   Genes: 28038_._26_._peg_._782

33. isohexadecanoyl-CDPdiacylglycerol:sn-glycerol-3-phosphate 3-phosphatidyltransferase (rxn10264_c), EC 2.7.8.5
   Glycerol-3-phosphate + CDP-1,2-diisohexadecanoylglycerol <=> CMP + Diisohexadecanoylphosphatidylglycerophosphate  (cytosol)
   Genes: 28038_._26_._peg_._1526

34. rxn03463 (rxn03463_c), EC 2.4.99.8
   CMP-N-acetylneuraminate + GT1a <=> CMP + H+ + GQ1  (cytosol)
   Genes: 28038_._26_._peg_._1380

35. Acylneuraminyl hydrolase (rxn03465_c), EC 3.2.1.18
   Neu5Ac + GT1b <=> H2O + GQ1  (cytosol)
   Genes: 28038_._26_._peg_._1480 or 28038_._26_._peg_._862

36. ATP:nucleoside-phosphate phosphotransferase (rxn05814_c), EC 2.7.4.4
   ATP + Nucleoside phosphate <=> ADP + NDP  (cytosol)
   Genes: 28038_._26_._peg_._1374

37. myristoyl-lipoteichoic acid synthesis (n=24), unlinked, D-alanine substituted (rxn10317_c)
   24 ATP + 24 D-Alanine + Myristoyllipoteichoic acid (n=24), linked, unsubstituted => 24 PPi + 24 AMP + 50 H+ + Myristoyllipoteichoic acid (n=24), linked, D-alanine substituted  (cytosol)
   Genes: 28038_._26_._peg_._1663

38. CDP-diacylglycerol synthetase (n-C14:1) (rxn08308_c), EC 2.7.7.41
   CTP + 1,2-ditetradec-7-enoyl-sn-glycerol 3-phosphate <=> PPi + H+ + CDP-1,2-ditetradec-7-enoylglycerol  (cytosol)
   Genes: 28038_._26_._peg_._782

39. Phosphatidylglycerol synthase (n-C14:1) (rxn09110_c), EC 2.7.8.5
   Glycerol-3-phosphate + CDP-1,2-ditetradec-7-enoylglycerol <=> CMP + Phosphatidylglycerophosphate ditetradec-7-enoyl  (cytosol)
   Genes: 28038_._26_._peg_._1526

40. Glycerophosphodiester phosphodiesterase (Glycerophosphoglycerol) (rxn08669_c), EC 3.1.4.46
   H2O + Glycerophosphoglycerol <=> H+ + Glycerol-3-phosphate + Glycerol  (cytosol)
   Genes: 28038_._26_._peg_._1455 or 28038_._26_._peg_._1786

41. isopentadecanoyl-CDPdiacylglycerol:sn-glycerol-3-phosphate 3-phosphatidyltransferase (rxn10262_c), EC 2.7.8.5
   Glycerol-3-phosphate + CDP-1,2-diisopentadecanoylglycerol <=> CMP + Diisopentadecanoylphosphatidylglycerophosphate  (cytosol)
   Genes: 28038_._26_._peg_._1526

42. anteisopentadecanoyl-CDPdiacylglycerol:sn-glycerol-3-phosphate 3-phosphatidyltransferase (rxn10263_c), EC 2.7.8.5
   Glycerol-3-phosphate + CDP-1,2-dianteisopentadecanoylglycerol <=> CMP + Dianteisopentadecanoylphosphatidylglycerophosphate  (cytosol)
   Genes: 28038_._26_._peg_._1526

43. Phosphatidylglycerol synthase (n-C16:0) (rxn09111_c), EC 2.7.8.5
   Glycerol-3-phosphate + CDP-1,2-dihexadecanoylglycerol <=> CMP + Phosphatidylglycerophosphate dihexadecanoyl  (cytosol)
   Genes: 28038_._26_._peg_._1526

44. Phosphatidylglycerol synthase (n-C18:1) (rxn09114_c), EC 2.7.8.5
   Glycerol-3-phosphate + CDP-1,2-dioctadec-11-enoylglycerol <=> CMP + Phosphatidylglycerophosphate dioctadec-11-enoyl  (cytosol)
   Genes: 28038_._26_._peg_._1526

45. glycerol-3-phosphate dehydrogenase (menaquinone-8) (rxn08557_c), EC 1.1.99.5
   Glycerol-3-phosphate + Menaquinone 8 => Glycerone-phosphate + Menaquinol 8  (cytosol)
   Genes: 28038_._26_._peg_._1406

46. Phosphatidylglycerol synthase (n-C18:0) (rxn09113_c), EC 2.7.8.5
   Glycerol-3-phosphate + CDP-1,2-dioctadecanoylglycerol <=> CMP + Phosphatidylglycerophosphate dioctadecanoyl  (cytosol)
   Genes: 28038_._26_._peg_._1526

47. anteisoheptadecanoyl-CDPdiacylglycerol:sn-glycerol-3-phosphate 3-phosphatidyltransferase (rxn10260_c), EC 2.7.8.5
   Glycerol-3-phosphate + CDP-1,2-dianteisoheptadecanoylglycerol <=> CMP + Dianteisoheptadecanoylphosphatidylglycerophosphate  (cytosol)
   Genes: 28038_._26_._peg_._1526

48. anteisoheptadecanoyl-Phosphatidylglycerophosphate phosphohydrolase (rxn10266_c), EC 3.1.3.27
   H2O + Dianteisoheptadecanoylphosphatidylglycerophosphate => Phosphate + H+ + Dianteisoheptadecanoylphosphatidylglycerol  (cytosol)

49. anteisoheptadecanoyl-cardiolipin synthase (rxn10338_c)
   2 Dianteisoheptadecanoylphosphatidylglycerol => Glycerol + Anteisoheptadecanoylcardiolipin (B. subtilis)  (cytosol)

50. Phosphatidylglycerol synthase (n-C14:0) (rxn09109_c), EC 2.7.8.5
   Glycerol-3-phosphate + CDP-1,2-ditetradecanoylglycerol <=> CMP + Phosphatidylglycerophosphate ditetradecanoyl  (cytosol)
   Genes: 28038_._26_._peg_._1526

51. isoheptadecanoyl-CDPdiacylglycerol:sn-glycerol-3-phosphate 3-phosphatidyltransferase (rxn10259_c), EC 2.7.8.5
   Glycerol-3-phosphate + CDP-1,2-diisoheptadecanoylglycerol <=> CMP + Diisoheptadecanoylphosphatidylglycerophosphate  (cytosol)
   Genes: 28038_._26_._peg_._1526

52. isoheptadecanoyl-Phosphatidylglycerophosphate phosphohydrolase (rxn10265_c), EC 3.1.3.27
   H2O + Diisoheptadecanoylphosphatidylglycerophosphate => Phosphate + H+ + Diisoheptadecanoylphosphatidylglycerol  (cytosol)

53. isoheptadecanoyl-cardiolipin synthase (rxn10337_c)
   2 Diisoheptadecanoylphosphatidylglycerol => Glycerol + Isoheptadecanoylcardiolipin (B. subtilis)  (cytosol)

54. isotetradecanoyl-CDPdiacylglycerol:sn-glycerol-3-phosphate 3-phosphatidyltransferase (rxn10261_c), EC 2.7.8.5
   Glycerol-3-phosphate + CDP-1,2-diisotetradecanoylglycerol <=> CMP + Diisotetradecanoylphosphatidylglycerophosphate  (cytosol)
   Genes: 28038_._26_._peg_._1526

55. Phosphatidylglycerol synthase (n-C12:0) (rxn09108_c), EC 2.7.8.5
   Glycerol-3-phosphate + CDP-1,2-didodecanoylglycerol <=> CMP + Phosphatidylglycerophosphate didodecanoyl  (cytosol)
   Genes: 28038_._26_._peg_._1526

56. Phosphatidylglycerol synthase (n-C16:1) (rxn09112_c), EC 2.7.8.5
   Glycerol-3-phosphate + CDP-1,2-dihexadec-9-enoylglycerol <=> CMP + Phosphatidylglycerophosphate dihexadec-9-enoyl  (cytosol)
   Genes: 28038_._26_._peg_._1526

57. isoheptadecanoyl-glycerol-3-phosphate O-acyltransferase (rxn10205_c), EC 2.3.1.15
   Glycerol-3-phosphate + fa11coa => CoA + 1-isoheptadecanoyl-sn-glycerol 3-phosphate  (cytosol)

58. isoheptadecanoyl-1-acylglycerol-3-phosphate O-acyltransferase (rxn10214_c), EC 2.3.1.51
   fa11coa + 1-isoheptadecanoyl-sn-glycerol 3-phosphate => CoA + H+ + 1,2-diisoheptadecanoyl-sn-glycerol 3-phosphate  (cytosol)

59. isoheptadecanoyl-phosphatidate cytidylyltransferase (rxn10220_c), EC 2.7.7.41
   CTP + 1,2-diisoheptadecanoyl-sn-glycerol 3-phosphate <=> PPi + H+ + CDP-1,2-diisoheptadecanoylglycerol  (cytosol)
   Genes: 28038_._26_._peg_._782

60. isoheptadecanoyl-CDPdiacylglycerol-serine O-phosphatidyltransferase (rxn10226_c), EC 2.7.8.8
   L-Serine + CDP-1,2-diisoheptadecanoylglycerol => CMP + 2 H+ + Diisoheptadecanoylphosphatidylserine  (cytosol)

61. isoheptadecanoyl-phosphatidylserine decarboxylase (rxn10232_c), EC 4.1.1.65
   2 H+ + Diisoheptadecanoylphosphatidylserine => CO2 + Diisoheptadecanoylphosphatidylethanolamine  (cytosol)

62. isoheptadecanoyl-Diacylglycerol kinase (rxn10253_c), EC 2.7.1.107
   ADP + 1,2-diisoheptadecanoyl-sn-glycerol 3-phosphate => ATP + 1,2-Diisoheptadecanoyl-sn-glycerol  (cytosol)

63. isoheptadecanoyl-UDP-glucosyltransferase (monoglucosyl) (rxn10283_c)
   UDP-glucose + 1,2-Diisoheptadecanoyl-sn-glycerol => UDP + Monoglucosyl-1,2 diisoheptadecanoylglycerol  (cytosol)

64. isoheptadecanoyl-UDP-glucosyltransferase (diglucosyl) (rxn10274_c)
   UDP-glucose + Monoglucosyl-1,2 diisoheptadecanoylglycerol => UDP + Diglucosyl-1,2 diisoheptadecanoylglycerol  (cytosol)

65. isoheptadecanoyl-lipoteichoic acid synthesis (n=24), linked, unsubstituted (rxn10292_c), EC 2.7.8.12
   24 CDPglycerol + Diglucosyl-1,2 diisoheptadecanoylglycerol => 24 CMP + 24 H+ + Isoheptadecanoyllipoteichoic acid (n=24), linked, unsubstituted  (cytosol)

66. isoheptadecanoyl-lipoteichoic acid synthesis (n=24), unlinked, D-alanine substituted (rxn10319_c)
   24 ATP + 24 D-Alanine + Isoheptadecanoyllipoteichoic acid (n=24), linked, unsubstituted => 24 PPi + 24 AMP + 48 H+ + Isoheptadecanoyllipoteichoic acid (n=24), linked, D-alanine substituted  (cytosol)
   Genes: 28038_._26_._peg_._1663

67. isoheptadecanoyl-lipoteichoic acid synthesis (n=24), linked, N-acetylglucosamine substituted (rxn10310_c), EC 2.7.8.-
   24 UDP-N-acetylglucosamine + Isoheptadecanoyllipoteichoic acid (n=24), linked, unsubstituted => 24 UDP + Isoheptadecanoyllipoteichoic acid (n=24), linked, N-acetyl-D-glucosamine  (cytosol)

68. isoheptadecanoyl-lipoteichoic acid synthesis (n=24), linked, glucose substituted (rxn10301_c), EC 2.4.1.52
   24 UDP-glucose + Isoheptadecanoyllipoteichoic acid (n=24), linked, unsubstituted => 24 UDP + Isoheptadecanoyllipoteichoic acid (n=24), linked, glucose substituted  (cytosol)

69. anteisoheptadecanoyl-glycerol-3-phosphate O-acyltransferase (rxn10206_c), EC 2.3.1.15
   Glycerol-3-phosphate + fa12coa => CoA + 1-anteisoheptadecanoyl-sn-glycerol 3-phosphate  (cytosol)

70. anteisoheptadecanoyl-1-acylglycerol-3-phosphate O-acyltransferase (rxn10215_c), EC 2.3.1.51
   fa12coa + 1-anteisoheptadecanoyl-sn-glycerol 3-phosphate => CoA + H+ + 1,2-dianteisoheptadecanoyl-sn-glycerol 3-phosphate  (cytosol)

71. anteisoheptadecanoyl-phosphatidate cytidylyltransferase (rxn10221_c), EC 2.7.7.41
   CTP + 1,2-dianteisoheptadecanoyl-sn-glycerol 3-phosphate <=> PPi + H+ + CDP-1,2-dianteisoheptadecanoylglycerol  (cytosol)
   Genes: 28038_._26_._peg_._782

72. anteisoheptadecanoyl-CDPdiacylglycerol-serine O-phosphatidyltransferase (rxn10227_c), EC 2.7.8.8
   L-Serine + CDP-1,2-dianteisoheptadecanoylglycerol => CMP + 2 H+ + Dianteisoheptadecanoylphosphatidylserine  (cytosol)

73. anteisoheptadecanoyl-phosphatidylserine decarboxylase (rxn10233_c), EC 4.1.1.65
   2 H+ + Dianteisoheptadecanoylphosphatidylserine => CO2 + Dianteisoheptadecanoylphosphatidylethanolamine  (cytosol)

74. anteisoheptadecanoyl-Diacylglycerol kinase (rxn10254_c), EC 2.7.1.107
   ADP + 1,2-dianteisoheptadecanoyl-sn-glycerol 3-phosphate => ATP + 1,2-Dianteisoheptadecanoyl-sn-glycerol  (cytosol)

75. anteisoheptadecanoyl-UDP-glucosyltransferase (monoglucosyl) (rxn10284_c)
   UDP-glucose + 1,2-Dianteisoheptadecanoyl-sn-glycerol => UDP + Monoglucosyl-1,2 dianteisoheptadecanoylglycerol  (cytosol)

76. anteisoheptadecanoyl-UDP-glucosyltransferase (diglucosyl) (rxn10275_c)
   UDP-glucose + Monoglucosyl-1,2 dianteisoheptadecanoylglycerol => UDP + Diglucosyl-1,2 dianteisoheptadecanoylglycerol  (cytosol)

77. anteisoheptadecanoyl-lipoteichoic acid synthesis (n=24), linked, unsubstituted (rxn10293_c), EC 2.7.8.12
   24 CDPglycerol + Diglucosyl-1,2 dianteisoheptadecanoylglycerol => 24 CMP + 24 H+ + Anteisoheptadecanoyllipoteichoic acid (n=24), linked, unsubstituted  (cytosol)

78. anteisoheptadecanoyl-lipoteichoic acid synthesis (n=24), unlinked, D-alanine substituted (rxn10320_c)
   24 ATP + 24 D-Alanine + Anteisoheptadecanoyllipoteichoic acid (n=24), linked, unsubstituted => 24 PPi + 24 AMP + 48 H+ + Anteisoheptadecanoyllipoteichoic acid (n=24), linked, D-alanine substituted  (cytosol)
   Genes: 28038_._26_._peg_._1663

79. anteisoheptadecanoyl-lipoteichoic acid synthesis (n=24), linked, N-acetylglucosamine substituted (rxn10311_c), EC 2.7.8.-
   24 UDP-N-acetylglucosamine + Anteisoheptadecanoyllipoteichoic acid (n=24), linked, unsubstituted => 24 UDP + Anteisoheptadecanoyllipoteichoic acid (n=24), linked, N-acetyl-D-glucosamine  (cytosol)

80. anteisoheptadecanoyl-lipoteichoic acid synthesis (n=24), linked, glucose substituted (rxn10302_c), EC 2.4.1.52
   24 UDP-glucose + Anteisoheptadecanoyllipoteichoic acid (n=24), linked, unsubstituted => 24 UDP + Anteisoheptadecanoyllipoteichoic acid (n=24), linked, glucose substituted  (cytosol)

81. Lysophospholipase L2 (2-acylglycerophosphotidate, n-C18:0) (rxn08822_c), EC 3.1.1.5
   2 H+ + Glycerol-3-phosphate + ocdca => H2O + 2-octadecanoyl-sn-glycerol 3-phosphate  (cytosol)

82. Phospholipase A1 (phosphatidate, n-C18:0) (periplasm) (rxn09128_c), EC 3.1.1.32
   H+ + ocdca + 2-octadecanoyl-sn-glycerol 3-phosphate => H2O + 1,2-dioctadecanoyl-sn-glycerol 3-phosphate  (cytosol)

83. CDP-diacylglycerol synthetase (n-C18:0) (rxn08311_c), EC 2.7.7.41
   CTP + 1,2-dioctadecanoyl-sn-glycerol 3-phosphate <=> PPi + H+ + CDP-1,2-dioctadecanoylglycerol  (cytosol)
   Genes: 28038_._26_._peg_._782

84. diacylglycerol kinase (n-C18:0) (rxn08299_c), EC 2.7.1.107
   ADP + 1,2-dioctadecanoyl-sn-glycerol 3-phosphate => ATP + 1,2-Diacyl-sn-glycerol dioctadecanoyl  (cytosol)

85. stearoyl-UDP-glucosyltransferase (monoglucosyl) (rxn10282_c)
   UDP-glucose + 1,2-Diacyl-sn-glycerol dioctadecanoyl => UDP + Monoglucosyl-1,2 distearoylglycerol  (cytosol)

86. stearoyl-UDP-glucosyltransferase (diglucosyl) (rxn10273_c)
   UDP-glucose + Monoglucosyl-1,2 distearoylglycerol => UDP + Diglucosyl-1,2 distearoylglycerol  (cytosol)

87. stearoyl-lipoteichoic acid synthesis (n=24), linked, unsubstituted (rxn10291_c), EC 2.7.8.12
   24 CDPglycerol + Diglucosyl-1,2 distearoylglycerol => 24 CMP + 24 H+ + Stearoyllipoteichoic acid (n=24), linked, unsubstituted  (cytosol)

88. stearoyl-lipoteichoic acid synthesis (n=24), unlinked, D-alanine substituted (rxn10318_c)
   24 ATP + 24 D-Alanine + Stearoyllipoteichoic acid (n=24), linked, unsubstituted => 24 PPi + 24 AMP + 48 H+ + Stearoyllipoteichoic acid (n=24), linked, D-alanine substituted  (cytosol)
   Genes: 28038_._26_._peg_._1663

89. stearoyl-lipoteichoic acid synthesis (n=24), linked, glucose substituted (rxn10300_c), EC 2.4.1.52
   24 UDP-glucose + Stearoyllipoteichoic acid (n=24), linked, unsubstituted => 24 UDP + Stearoyllipoteichoic acid (n=24), linked, glucose substituted  (cytosol)

90. stearoyl-lipoteichoic acid synthesis (n=24), linked, N-acetylglucosamine substituted (rxn10309_c), EC 2.7.8.-
   24 UDP-N-acetylglucosamine + Stearoyllipoteichoic acid (n=24), linked, unsubstituted => 24 UDP + Stearoyllipoteichoic acid (n=24), linked, N-acetyl-D-glucosamine  (cytosol)

91. quinone reductase (rxn08976_c), EC 1.6.5.2, 1.6.5.3
   NADH + H+ + 2-Demethylmenaquinone 8 => NAD + 2-Demethylmenaquinol 8  (cytosol)
   Genes: 28038_._26_._peg_._250

92. ATP:sedoheptulose 1-phosphotransferase (rxn02703_c), EC 2.7.1.3
   ATP + Volemulose <=> ADP + Sedoheptulose 1-phosphate  (cytosol)
   Genes: 28038_._26_._peg_._1943

93. reduced-riboflavin:NAD+ oxidoreductase (rxn08521_c), EC 1.5.1.30, 1.5.1.41
   NADH + 2 H+ + Riboflavin <=> NAD + Reduced riboflavin  (cytosol)
   Genes: 28038_._26_._peg_._1383

94. NAD kinase (dTTP) (rxn10060_c), EC 2.7.1.23
   NAD + TTP <=> NADP + H+ + dTDP  (cytosol)
   Genes: 28038_._26_._peg_._537

95. methionyl aminopeptidase (rxn12638_c)
   H2O + gly-pro-L => Glycine + L-Proline  (cytosol)
   Genes: 28038_._26_._peg_._468

96. isotetradecanoyl-phosphatidate cytidylyltransferase (rxn10222_c), EC 2.7.7.41
   CTP + 1,2-diisotetradecanoyl-sn-glycerol 3-phosphate <=> PPi + H+ + CDP-1,2-diisotetradecanoylglycerol  (cytosol)
   Genes: 28038_._26_._peg_._782

97. lactate oxidation (rxn08792_c), EC 1.1.2.3
   L-Lactate + Ubiquinone-8 => Pyruvate + Ubiquinol-8  (cytosol)
   Genes: 28038_._26_._peg_._368

98. 2-Acetolactate pyruvate-lyase (carboxylating) (rxn02185_c), EC 2.2.1.6
   TPP + ALCTT <=> Pyruvate + 2-Hydroxyethyl-ThPP  (cytosol)
   Genes: 28038_._26_._peg_._1114

99. Biuret amidohydrolase (rxn03848_c), EC 3.5.1.84
   H2O + H+ + Biuret <=> CO2 + NH3 + Urea  (cytosol)
   Genes: 28038_._26_._peg_._1219 or 28038_._26_._peg_._485

100. isopentadecanoyl-lipoteichoic acid synthesis (n=24), unlinked, D-alanine substituted (rxn10322_c)
   24 ATP + 24 D-Alanine + Isopentadecanoyllipoteichoic acid (n=24), linked, unsubstituted => 24 PPi + 24 AMP + 48 H+ + Isopentadecanoyllipoteichoic acid (n=24), linked, D-alanine substituted  (cytosol)
   Genes: 28038_._26_._peg_._1663

101. 14-methyl-trans-pentadec-2-enoyl-ACP:NAD+ oxidoreductase (A-specific) (rxn05450_c), EC 1.3.1.0
   NADH + H+ + 14-methyl-trans-pentadec-2-enoyl-ACP => NAD + 14-methyl-pentadecanoyl-ACP  (cytosol)
   Genes: 28038_._26_._peg_._941

102. Undecaprenyl-diphospho-N-acetylmuramoyl-(N-acetylglucosamine)- (rxn03406_c), EC 6.3.1.2
   ATP + NH3 + Undecaprenyl-diphospho-N-acetylmuramoyl-(N-acetylglucosamine)-L-alanyl-D-glutamyl-L-lysyl-D-alanyl-D-alanine => ADP + Phosphate + H+ + Undecaprenyl-diphospho-N-acetylmuramoyl-(N-acetylglucosamine)-L-alanyl-D-glutaminyl-L-lysyl-D-alanyl-D-alanine  (cytosol)
   Genes: 28038_._26_._peg_._653

103. 10-methyl-trans-undec-2-enoyl-ACP:NAD+ oxidoreductase (A-specific) (rxn05448_c), EC 1.3.1.0
   NADH + H+ + 10-methyl-trans-undec-2-enoyl-ACP => NAD + 10-methyl-undecanoyl-ACP  (cytosol)
   Genes: 28038_._26_._peg_._941

104. 10-methyl-undecanoyl-ACP:malonyl-[acyl-carrier-protein] C-acyltransferase (decarboxylating) (rxn05425_c), EC 2.3.1.0
   Malonyl-acyl-carrierprotein- + 10-methyl-undecanoyl-ACP => CO2 + ACP + 12-methyl-3-oxo-tridecanoyl-ACP  (cytosol)
   Genes: 28038_._26_._peg_._931 and 28038_._26_._peg_._935

105. Fatty acid biosynthesis (n-C18:0) (rxn10954_c)
   8 H2O + 16 NADP + 7 CO2 + 7 ACP + Octadecanoyl-ACP => 16 NADPH + 15 H+ + Acetoacetyl-ACP + 7 Malonyl-acyl-carrierprotein-  (cytosol)

106. 7-methyl-octanoyl-ACP:malonyl-[acyl-carrier-protein] C-acyltransferase (decarboxylating) (rxn05392_c), EC 2.3.1.0
   Malonyl-acyl-carrierprotein- + 7-methyl-octanoyl-ACP => CO2 + ACP + 9-methyl-3-oxo-decanoyl-ACP  (cytosol)
   Genes: 28038_._26_._peg_._931 and 28038_._26_._peg_._935

107. 2-methylbutanoyl-CoA:[acyl-carrier-protein] transferase (rxn05358_c), EC 2.3.1.0
   2-Methylbutyryl-CoA + ACP => CoA + H+ + 2-methylbutyryl-ACP  (cytosol)

108. 4-methyl-3-oxo-hexanoyl-ACP:malonyl-[acyl-carrier-protein] C-acyltransferase (decarboxylating) (rxn05359_c), EC 2.3.1.0
   Malonyl-acyl-carrierprotein- + 2-methylbutyryl-ACP => CO2 + ACP + 4-methyl-3-oxo-hexanoyl-ACP  (cytosol)
   Genes: 28038_._26_._peg_._931 and 28038_._26_._peg_._935

109. 3-methylbutanoyl-CoA:[acyl-carrier-protein] transferase (rxn05383_c), EC 2.3.1.0
   Isovaleryl-CoA + ACP => CoA + H+ + isovaleryl-ACP  (cytosol)

110. 3-methylbutanoyl-ACP:malonyl-[acyl-carrier-protein] C-acyltransferase (decarboxylating) (rxn05384_c), EC 2.3.1.0
   Malonyl-acyl-carrierprotein- + isovaleryl-ACP => CO2 + ACP + 5-methyl-3-oxo-hexanoyl-ACP  (cytosol)
   Genes: 28038_._26_._peg_._931 and 28038_._26_._peg_._935

111. 5-methyl-3-oxo-hexanoyl-ACP:NADP+ oxidoreductase (rxn05385_c), EC 1.1.1.0
   NADPH + H+ + 5-methyl-3-oxo-hexanoyl-ACP => NADP + 5-methyl-3-hydroxy-hexanoyl-ACP  (cytosol)

112. 5-methyl-3-hydroxy-hexanoyl-ACP hydro-lyase (rxn05386_c), EC 4.2.1.0
   5-methyl-3-hydroxy-hexanoyl-ACP => H2O + 5-methyl-trans-hex-2-enoyl-ACP  (cytosol)

113. 5-methyl-trans-hex-2-enoyl-ACP:NAD+ oxidoreductase (A-specific) (rxn05439_c), EC 1.3.1.0
   NADH + H+ + 5-methyl-trans-hex-2-enoyl-ACP => NAD + 5-methyl-hexanoyl-ACP  (cytosol)
   Genes: 28038_._26_._peg_._941

114. 5-methyl-hexanoyl-ACP:malonyl-[acyl-carrier-protein] C-acyltransferase (decarboxylating) (rxn05388_c), EC 2.3.1.0
   Malonyl-acyl-carrierprotein- + 5-methyl-hexanoyl-ACP => CO2 + ACP + 7-methyl-3-oxo-octanoyl-ACP  (cytosol)
   Genes: 28038_._26_._peg_._931 and 28038_._26_._peg_._935

115. 7-methyl-3-oxo-octanoyl-ACP:NADP+ oxidoreductase (rxn05389_c), EC 1.1.1.0
   NADPH + H+ + 7-methyl-3-oxo-octanoyl-ACP => NADP + 7-methyl-3-hydroxy-octanoyl-ACP  (cytosol)

116. 7-methyl-3-hydroxy-octanoyl-ACP hydro-lyase (rxn05390_c), EC 4.2.1.0
   7-methyl-3-hydroxy-octanoyl-ACP => H2O + 7-methyl-trans-oct-2-enoyl-ACP  (cytosol)

117. 7-methyl-trans-oct-2-enoyl-ACP:NAD+ oxidoreductase (A-specific) (rxn05440_c), EC 1.3.1.0
   NADH + H+ + 7-methyl-trans-oct-2-enoyl-ACP => NAD + 7-methyl-octanoyl-ACP  (cytosol)
   Genes: 28038_._26_._peg_._941

118. 4-methyl-3-oxo-hexanoyl-ACP:NADP+ oxidoreductase (rxn05360_c), EC 1.1.1.0
   NADPH + H+ + 4-methyl-3-oxo-hexanoyl-ACP => NADP + 4-methyl-3-hydroxy-hexanoyl-ACP  (cytosol)

119. 4-methyl-3-hydroxy-hexanoyl-ACP hydro-lyase (rxn05361_c), EC 4.2.1.0
   4-methyl-3-hydroxy-hexanoyl-ACP => H2O + 4-methyl-trans-hex-2-enoyl-ACP  (cytosol)

120. 4-methyl-trans-hex-2-enoyl-ACP:NAD+ oxidoreductase (A-specific) (rxn05433_c), EC 1.3.1.0
   NADH + H+ + 4-methyl-trans-hex-2-enoyl-ACP => NAD + 4-methyl-hexanoyl-ACP  (cytosol)
   Genes: 28038_._26_._peg_._941